GCA_000011065.1 (dienerlab/2026_strain_course): L-cysteine biosynthesis I
Organism: an organism or community that the file does not name
6 reactions and 5 genes.

reaction | equation | compartment | EC | gene rule | PMID
acetyl-CoA:L-serine O-acetyltransferase | Acetyl-CoA + L-Serine → CoA + O-Acetyl-L-serine | cytosol | 2.3.1.30 | AE015928_1_3338 | -
O3-acetyl-L-serine:hydrogen-sulfide 2-amino-2-carboxyethyltransferase | O-Acetyl-L-serine + H2S → Acetate + L-Cysteine | cytosol | 2.5.1.47 | AE015928_1_1901 or AE015928_1_3151 | -
O3-Acetyl-L-serine acetate-lyase (adding hydrogen sulfide) | O-Acetyl-L-serine + H2S2O3 ⇌ H+ + Acetate + S-sulfocysteine | cytosol | 2.5.1.47 | AE015928_1_1901 or AE015928_1_3151 | -
cysteine synthase (Selenide) | O-Acetyl-L-serine + Selenide ⇌ H+ + Acetate + L-Selenocysteine | cytosol | 2.5.1.47 | AE015928_1_1901 or AE015928_1_3151 | -
O3-Acetyl-L-serine acetate-lyase (adding hydrogen sulfide) | O-Acetyl-L-serine + Selenide → H+ + Acetate + Selenocysteine | cytosol | 2.5.1.47 | AE015928_1_1901 or AE015928_1_3151 | -
O3-acetyl-L-serine:thiosulfate 2-amino-2-carboxyethyltransferase (reducing, L-cysteine-forming) | O-Acetyl-L-serine + H2S2O3 + trdrd → H+ + Acetate + L-Cysteine + Sulfite + trdox | cytosol | 2.5.1.49 | AE015928_1_1901 or AE015928_1_1971 or AE015928_1_2446 or AE015928_1_3151 | -